One subsystem of bin3.mdl (vicru93/Community-scale-metabolic-modelling-in-AD), a genome-scale metabolic model of an organism or community that the file does not name: 3 reactions and 11 genes.
The model file names no subsystems; reactions are grouped by the subsystem or pathway that their identifiers have in BiGG, VMH, KEGG or MetaCyc, so a group may be only a fragment of its pathway.

- Oxaloacetate + H+ → CO2 + Pyruvate in the cytosol. oxaloacetate carboxy-lyase (pyruvate-forming) (EC 1.1.1.38, 4.1.1.112, 1.1.1.40, 4.1.1.3), encoded by bin3_IDBA_re-assembly_contigs.fa_assembly.RAST.CDS.212 and bin3_IDBA_re-assembly_contigs.fa_assembly.RAST.CDS.211 and bin3_IDBA_re-assembly_contigs.fa_assembly.RAST.CDS.212_mRNA.
- ATP + Phosphate + Pyruvate → PPi + AMP + Phosphoenolpyruvate + 2 H+ in the cytosol. ATP:pyruvate,phosphate phosphotransferase (EC 2.7.9.1), encoded by bin3_IDBA_re-assembly_contigs.fa_assembly.RAST.CDS.1001_mRNA and bin3_IDBA_re-assembly_contigs.fa_assembly.RAST.CDS.1001.
- NADP + L-Malate → NADPH + CO2 + Pyruvate in the cytosol. (S)-Malate:NADP+ oxidoreductase(oxaloacetate-decarboxylating) (EC 1.1.1.40), encoded by bin3_IDBA_re-assembly_contigs.fa_assembly.RAST.CDS.558_mRNA and bin3_IDBA_re-assembly_contigs.fa_assembly.RAST.CDS.1679_mRNA and bin3_IDBA_re-assembly_contigs.fa_assembly.RAST.CDS.1544_mRNA and bin3_IDBA_re-assembly_contigs.fa_assembly.RAST.CDS.1679 and bin3_IDBA_re-assembly_contigs.fa_assembly.RAST.CDS.1544 and bin3_IDBA_re-assembly_contigs.fa_assembly.RAST.CDS.558.

Genes: bin3_IDBA_re-assembly_contigs.fa_assembly.RAST.CDS.212, bin3_IDBA_re-assembly_contigs.fa_assembly.RAST.CDS.211, bin3_IDBA_re-assembly_contigs.fa_assembly.RAST.CDS.212_mRNA, bin3_IDBA_re-assembly_contigs.fa_assembly.RAST.CDS.1001_mRNA, bin3_IDBA_re-assembly_contigs.fa_assembly.RAST.CDS.1001, bin3_IDBA_re-assembly_contigs.fa_assembly.RAST.CDS.558_mRNA, bin3_IDBA_re-assembly_contigs.fa_assembly.RAST.CDS.1679_mRNA, bin3_IDBA_re-assembly_contigs.fa_assembly.RAST.CDS.1544_mRNA, bin3_IDBA_re-assembly_contigs.fa_assembly.RAST.CDS.1679, bin3_IDBA_re-assembly_contigs.fa_assembly.RAST.CDS.1544, bin3_IDBA_re-assembly_contigs.fa_assembly.RAST.CDS.558

Subsystem: Pyruvate metabolism